Inositol phosphate metabolism in Butyricicoccus nov ERR2221182
Subsystem of AGORA2 Butyricicoccus nov ERR2221182, a genome-scale metabolic model of Butyricicoccus nov ERR2221182, version 2.01. It holds 9 reactions and 10 genes.

- Water + 1D-myo-inositol 1-phosphate(2-) -> myo-inositol + hydrogenphosphate in the cytosol. Myo-Inositol 1-Phosphatase (EC 3.1.3.25), encoded by ERR2221182.contigs.RAST.CDS.2966.
- myo-inositol + Nicotinamide adenine dinucleotide -> 2-Inosose + proton + Nicotinamide adenine dinucleotide - reduced in the cytosol. inositol 2 dehydrogenase (EC 1.1.1.18), encoded by ERR2221182.contigs.RAST.CDS.2237 or ERR2221182.contigs.RAST.CDS.2898 or ERR2221182.contigs.RAST.CDS.535 or ERR2221182.contigs.RAST.CDS.258.
- 2-Inosose -> D-2,3-Diketo 4-deoxy-epi-inositol + Water in the cytosol. 2-Inosose dehydratase (EC 4.2.1.44), encoded by ERR2221182.contigs.RAST.CDS.1360 or ERR2221182.contigs.RAST.CDS.1884.
- D-2,3-Diketo 4-deoxy-epi-inositol + Water -> 2-deoxy-5-keto-D-gluconic acid + proton in the cytosol. D-2,3-Diketo 4-deoxy-epi-inositol dehydratase (EC 3.7.1), encoded by ERR2221182.contigs.RAST.CDS.1369.
- 5-Deoxy glucuronic acid <-> 2-deoxy-5-keto-D-gluconic acid in the cytosol. 5-deoxy-glucuronate isomerase (EC 5.3.1.-) (EC 5.3.1.30), encoded by ERR2221182.contigs.RAST.CDS.1368 or ERR2221182.contigs.RAST.CDS.247.
- ATP + 2-deoxy-5-keto-D-gluconic acid -> ADP + 6-phosphonato-5-dehydro-2-deoxy-D-gluconate(3-) + proton in the cytosol. 2-Deoxy-5-Keto-D-gluconate kinase (EC 2.7.1.92), encoded by (ERR2221182.contigs.RAST.CDS.247 or ERR2221182.contigs.RAST.CDS.1368) and unknown gene.
- D-2,3-Diketo 4-deoxy-epi-inositol + Water -> 5-Deoxy glucuronic acid + proton in the cytosol. D-2,3-Dikety 4-deoxy-epi-inisitol dehydratase (EC 3.7.1.22), encoded by ERR2221182.contigs.RAST.CDS.1369.
- Water + 1D-myo-inositol 3-phosphate(2-) -> myo-inositol + hydrogenphosphate in the cytosol. Myo-Inositol 3-Phosphatase (EC 3.1.3.25), encoded by ERR2221182.contigs.RAST.CDS.2966.
- Water + 1D-myo-inositol 4-phosphate(2-) -> myo-inositol + hydrogenphosphate in the cytosol. Myo-Inositol 4-Phosphatase (EC 3.1.3.25), encoded by ERR2221182.contigs.RAST.CDS.2966.

Genes: ERR2221182.contigs.RAST.CDS.1360, ERR2221182.contigs.RAST.CDS.1884, ERR2221182.contigs.RAST.CDS.1368, ERR2221182.contigs.RAST.CDS.247, ERR2221182.contigs.RAST.CDS.1369, ERR2221182.contigs.RAST.CDS.2237, ERR2221182.contigs.RAST.CDS.2898, ERR2221182.contigs.RAST.CDS.535, ERR2221182.contigs.RAST.CDS.258, ERR2221182.contigs.RAST.CDS.2966